bin_41 (msysbio/microbetag): Valine, leucine and isoleucine biosynthesis
Organism: an organism or community that the file does not name
12 reactions and 14 genes.
The model file names no subsystems; reactions are grouped by the subsystem or pathway that their identifiers have in BiGG, VMH, KEGG or MetaCyc, so a group may be only a fragment of its pathway.

1. (R)-2,3-Dihydroxy-3-methylpentanoate:NADP+ oxidoreductase (isomerizing) (rxn03435_c0), EC 1.1.1.86
   2,3-Dihydroxy-3-methylvalerate + NADP <-> (R)-3-Hydroxy-3-methyl-2-oxopentanoate + NADPH + H+  (cytosol)
   Genes: bin_41.peg.3216

2. L-Valine:pyruvate aminotransferase (rxn00904_c0), EC 2.6.1.66
   L-Valine + Pyruvate <-> L-Alanine + 3-Methyl-2-oxobutanoate  (cytosol)
   Genes: bin_41.peg.3616

3. acetyl-CoA:3-methyl-2-oxobutanoate C-acetyltransferase (thioester-hydrolysing, carboxymethyl-forming) (rxn00902_c0), EC 2.3.3.13, 4.1.3.12
   H2O + Acetyl-CoA + 3-Methyl-2-oxobutanoate -> 2-Isopropylmalate + CoA + H+  (cytosol)
   Genes: bin_41.peg.3215

4. 2-Isopropylmalate hydro-lyase (rxn02789_c0), EC 4.2.1.33
   2-Isopropylmalate <-> H2O + 2-Isopropylmaleate  (cytosol)
   Genes: bin_41.peg.313 or bin_41.peg.3450 or bin_41.peg.312 or (bin_41.peg.313 and (bin_41.peg.3450 or bin_41.peg.312))

5. 3-Isopropylmalate hydro-lyase (rxn02811_c0), EC 4.2.1.33
   3-Isopropylmalate <-> 2-Isopropylmaleate + H2O  (cytosol)
   Genes: bin_41.peg.313 or bin_41.peg.3450 or bin_41.peg.312 or (bin_41.peg.313 and (bin_41.peg.3450 or bin_41.peg.312))

6. 3-Isopropylmalate:NAD+ oxidoreductase (rxn03062_c0), EC 1.1.1.85
   NAD + 3-Isopropylmalate <-> 2-isopropyl-3-oxosuccinate + NADH + H+  (cytosol)
   Genes: bin_41.peg.3214 or bin_41.peg.297

7. 2-Oxo-4-methyl-3-carboxypentanoate decarboxylation (rxn01208_c0)
   H+ + 2-isopropyl-3-oxosuccinate -> CO2 + 4MOP  (cytosol)

8. (R)-2,3-Dihydroxy-3-methylpentanoate hydro-lyase (rxn03437_c0), EC 4.2.1.9
   2,3-Dihydroxy-3-methylvalerate -> H2O + 3MOP  (cytosol)
   Genes: bin_41.peg.2701 or bin_41.peg.6096

9. (2R,3S)-3-methylmalate:NAD+ oxidoreductase (rxn00735_c0), EC 1.1.1.85
   NADH + CO2 + 2-Oxobutyrate <-> D-erythro-3-Methylmalate + NAD  (cytosol)
   Genes: bin_41.peg.3214 or bin_41.peg.297

10. (R)-2,3-Dihydroxy-3-methylbutanoate:NADP+ oxidoreductase (isomerizing) (rxn03068_c0), EC 1.1.1.86
   NADP + 2,3-Dihydroxy-isovalerate <-> 2-Oxo-3-hydroxyisovalerate + NADPH + H+  (cytosol)
   Genes: bin_41.peg.3216

11. rxn05109 (rxn05109_c0), EC 2.3.1.182
   H2O + Pyruvate + Acetyl-CoA -> D-Citramalate + CoA + H+  (cytosol)
   Genes: bin_41.peg.3212

12. pyruvate:2-oxobutanoate acetaldehydetransferase (decarboxylating) (rxn08043_c0), EC 2.2.1.6
   Pyruvate + H+ + 2-Oxobutyrate -> 2-Aceto-2-hydroxybutanoate + CO2  (cytosol)
   Genes: bin_41.peg.3219 or bin_41.peg.1833 or bin_41.peg.3218

Genes: bin_41.peg.3215, bin_41.peg.3216, bin_41.peg.3616, bin_41.peg.313, bin_41.peg.3450, bin_41.peg.312, bin_41.peg.3214, bin_41.peg.297, bin_41.peg.2701, bin_41.peg.6096, bin_41.peg.3212, bin_41.peg.3219, bin_41.peg.1833, bin_41.peg.3218